One subsystem of Arabidopsis_CoreModel (ankueken/SCC), a genome-scale metabolic model of Arabidopsis thaliana: 3 reactions and 3 genes.

1. DHL dehydrogenase_k1, EC 1.8.1.4
   Dihydrolipoamide [mitochondrion] + NAD+ [mitochondrion] + Enzyme_GPR_14 -> Enzyme_GPR_14_complex
   Genes: 2*(mtLPD1 [AT1G48030] or mtLPD2 [AT3G17240])

2. DHL dehydrogenase_k1, EC 1.8.1.4
   Enzyme_GPR_14_complex -> Dihydrolipoamide [mitochondrion] + NAD+ [mitochondrion] + Enzyme_GPR_14
   Genes: 2*(mtLPD1 [AT1G48030] or mtLPD2 [AT3G17240])

3. DHL dehydrogenase_k2, EC 1.8.1.4
   Enzyme_GPR_14_complex -> H+, proton [mitochondrion] + Lipoamide [mitochondrion] + NADH [mitochondrion] + Enzyme_GPR_14
   Genes: 2*(mtLPD1 [AT1G48030] or mtLPD2 [AT3G17240])

Genes: 2*, mtLPD1, mtLPD2

Subsystem: pyruvate decarboxylation, tricarboxylic acid cycle